1-Acyl-sn-glycero-3-phosphoglycerol (N-C18:1) metabolism (SMP0677246)

Organism: Escherichia coli (strain SE11)
Category: Metabolite Pathway / Metabolic
Propagated by homology from SMP0653510

Description:
The metabolism of 1-Acyl-sn-glycero-3-phosphoethanolamine compounds represents a tightly coordinated sequence of biosynthetic and degradative processes that connect lipid metabolism with central carbon pathways such as glycolysis. The pathway typically begins with the formation of glycerol 3-phosphate, generated through the NADPH-dependent reduction of dihydroxyacetone phosphate (DHAP) by glycerol-3-phosphate dehydrogenase, linking the lipid pathway to glycolytic intermediates. This glycerol 3-phosphate then serves as a foundational scaffold for phospholipid biosynthesis. In the first acylation step, glycerol-3-phosphate acyltransferase transfers an acyl group from a corresponding acyl-CoA (such as lauroyl-, myristoyl-, or palmitoyl-CoA) to the sn-1 position, producing a lysophosphatidic acid (LysoPA) species. A second acyl chain, typically unsaturated, is added at the sn-2 position by 1-acylglycerol-3-phosphate O-acyltransferase, forming a fully acylated phosphatidic acid (PA). This PA is then activated by CDP-diglyceride synthetase using cytidine triphosphate (CTP) to yield CDP-diacylglycerol (CDP-DG), a key intermediate in the biosynthesis of phospholipids. Through the action of phosphatidylserine synthase, L-serine is incorporated to form phosphatidylserine (PS), which is subsequently decarboxylated by phosphatidylserine decarboxylase to produce phosphatidylethanolamine (PE). This PE can then undergo N-acylation of its ethanolamine headgroup, catalyzed by phospholipase A1, which transfers an additional acyl group (often saturated) from an acyl-CoA to form 1-Acyl-sn-glycero-3-phosphoethanolamine (N-acyl-PE). At this point, the N-acyl-PE molecule may function as a membrane-associated signaling or structural lipid. However, it can also be routed back into central metabolism. Glycerophosphoryl diester phosphodiesterase hydrolyzes the compound to yield 1-acyl-sn-glycerol 3-phosphate, ethanolamine, and a proton. The liberated ethanolamine is further catabolized by ethanolamine ammonia-lyase, which converts it into acetaldehyde and ammonia. Acetaldehyde is then oxidized by acetaldehyde dehydrogenase in the presence of NAD⁺ and Coenzyme A to form acetyl-CoA, a core metabolic intermediate that feeds directly into the TCA cycle or glycolysis via the acetyl-CoA.